Transport, extracellular in an organism or community that the file does not name
Subsystem of P3_C8 (Mvgnu/glyclact), a genome-scale metabolic model of an organism or community that the file does not name. It holds 49 reactions and 63 genes.
The model file names no subsystems; reactions are grouped by the subsystem or pathway that their identifiers have in BiGG, VMH, KEGG or MetaCyc, so a group may be only a fragment of its pathway.

1. 4 aminobutyrate reversible transport in via proton symport (ABUTt2r)
   4-Aminobutanoate [extracellular space] + H+ [extracellular space] -> 4-Aminobutanoate [cytosol] + H+ [cytosol]
   Genes: BCBOFKEN_00714
   Rhea 28915, 28916; MetaNetX MNXR94994

2. Acetaldehyde reversible transport (ACALDt)
   Acetaldehyde [extracellular space] <-> Acetaldehyde [cytosol]
   Genes: none (spontaneous)
   MetaNetX MNXR95212

3. N-acetyl-D-mannosamine transport via PTS (ACMANApts)
   N-Acetyl-D-mannosamine [extracellular space] + Phosphoenolpyruvate [cytosol] -> N-Acetyl-D-mannosamine 6-phosphate [cytosol] + Pyruvate [cytosol]
   Genes: BCBOFKEN_03598
   MetaNetX MNXR95275

4. 2 oxoglutarate reversible transport via symport (AKGt2r)
   2-Oxoglutarate [extracellular space] + H+ [extracellular space] -> 2-Oxoglutarate [cytosol] + H+ [cytosol]
   Genes: BCBOFKEN_04551
   Rhea 29011, 29012; MetaNetX MNXR95661

5. L alanine reversible transport via proton symport (ALAt2r)
   L-Alanine [extracellular space] + H+ [extracellular space] -> L-Alanine [cytosol] + H+ [cytosol]
   Genes: BCBOFKEN_01484 or BCBOFKEN_02531 or BCBOFKEN_03383
   Rhea 29443, 29444; MetaNetX MNXR95704

6. Alanine-Sodium symporter (ALAt4)
   L-Alanine [extracellular space] + Sodium [extracellular space] -> L-Alanine [cytosol] + Sodium [cytosol]
   Genes: BCBOFKEN_00302 or BCBOFKEN_02185 or BCBOFKEN_02531
   Rhea 29283, 29284; MetaNetX MNXR95692

7. L arganine reversible transport via proton symport (ARGt2r)
   L-Arginine [extracellular space] + H+ [extracellular space] -> L-Arginine [cytosol] + H+ [cytosol]
   Genes: BCBOFKEN_01340 or BCBOFKEN_03378 or BCBOFKEN_04388 or BCBOFKEN_05848
   MetaNetX MNXR95953

8. ARGtiDF (ARGt5r)
   L-Arginine [extracellular space] <-> L-Arginine [cytosol]
   Genes: BCBOFKEN_00823
   Rhea 32143, 32144; MetaNetX MNXR95951

9. L-asparagine transport in via sodium symport (ASNt4)
   L-Asparagine [extracellular space] + Sodium [extracellular space] -> L-Asparagine [cytosol] + Sodium [cytosol]
   Genes: BCBOFKEN_00302
   MetaNetX MNXR96057

10. Biotin uptake (BTNt2i)
   Biotin [extracellular space] + H+ [extracellular space] -> Biotin [cytosol] + H+ [cytosol]
   Genes: BCBOFKEN_02391
   MetaNetX MNXR96334

11. Cytidine transport in via sodium symport (CYTDt4)
   Cytidine [extracellular space] + Sodium [extracellular space] -> Cytidine [cytosol] + Sodium [cytosol]
   Genes: BCBOFKEN_03648
   MetaNetX MNXR97045

12. Deoxyadenosine transport in via proton symport (DADNt2)
   Deoxyadenosine [extracellular space] + H+ [extracellular space] -> Deoxyadenosine [cytosol] + H+ [cytosol]
   Genes: BCBOFKEN_03648
   Rhea 29979, 29980; MetaNetX MNXR97080

13. Deoxycytidine transport in via proton symport (DCYTt2)
   Deoxycytidine [extracellular space] + H+ [extracellular space] -> Deoxycytidine [cytosol] + H+ [cytosol]
   Genes: BCBOFKEN_00913 or BCBOFKEN_01333 or BCBOFKEN_02686 or BCBOFKEN_03648
   Rhea 29975, 29976; MetaNetX MNXR97209

14. Deoxyguanosine transport in via proton symport (DGSNt2)
   Deoxyguanosine [extracellular space] + H+ [extracellular space] -> Deoxyguanosine [cytosol] + H+ [cytosol]
   Genes: BCBOFKEN_03648
   MetaNetX MNXR97325

15. Deoxyinosine transport in via proton symport (DINSt2)
   Deoxyinosine [extracellular space] + H+ [extracellular space] -> Deoxyinosine [cytosol] + H+ [cytosol]
   Genes: BCBOFKEN_03648
   Rhea 29971, 29972; MetaNetX MNXR97465

16. Deoxyribose transport via ABC system (DRIBabc)
   ATP [cytosol] + Deoxyribose [extracellular space] + H2O [cytosol] -> ADP [cytosol] + Deoxyribose [cytosol] + H+ [cytosol] + Phosphate [cytosol]
   Genes: BCBOFKEN_03356 and BCBOFKEN_03357 and BCBOFKEN_03358 and BCBOFKEN_03359
   MetaNetX MNXR97782

17. Deoxyuridine transport in via proton symport (DURIt2)
   Deoxyuridine [extracellular space] + H+ [extracellular space] -> Deoxyuridine [cytosol] + H+ [cytosol]
   Genes: BCBOFKEN_03648
   Rhea 29967, 29968; MetaNetX MNXR97820

18. Iron  II  transport (FE2t)
   Fe2+ [extracellular space] -> Fe2+ [cytosol]
   Genes: BCBOFKEN_00072 or BCBOFKEN_00773 or BCBOFKEN_02368 or BCBOFKEN_03309 or BCBOFKEN_03311 or BCBOFKEN_05300 or BCBOFKEN_05496
   Rhea 28486, 28487; MetaNetX MNXR99505

19. Fructose transport via PEP:Pyr PTS (f6p generating) (FRUpts2)
   D-Fructose [extracellular space] + Phosphoenolpyruvate [cytosol] -> D-Fructose 6-phosphate [cytosol] + Pyruvate [cytosol]
   Genes: BCBOFKEN_00721
   MetaNetX MNXR99662

20. D-glucose transport in via proton symport (GLCt2)
   D-Glucose [extracellular space] + H+ [extracellular space] -> D-Glucose [cytosol] + H+ [cytosol]
   Genes: BCBOFKEN_04608
   MetaNetX MNXR100238

21. Glyceraldehyde facilitated diffusion (GLYALDt)
   D-Glyceraldehyde [extracellular space] <-> D-Glyceraldehyde [cytosol]
   Genes: BCBOFKEN_03797
   MetaNetX MNXR100311

22. Glycerol transport via channel (GLYCt)
   Glycerol [cytosol] <-> Glycerol [extracellular space]
   Genes: BCBOFKEN_03796 or BCBOFKEN_03797
   Rhea 29675, 29676; MetaNetX MNXR100343

23. Glycine reversible transport via proton symport (GLYt2r)
   Glycine [extracellular space] + H+ [extracellular space] -> Glycine [cytosol] + H+ [cytosol]
   Genes: BCBOFKEN_01789
   Rhea 28899, 28900; MetaNetX MNXR100368

24. Glycine transport via sodium symport (GLYt4)
   Glycine [extracellular space] + Sodium [extracellular space] -> Glycine [cytosol] + Sodium [cytosol]
   Genes: BCBOFKEN_00302
   MetaNetX MNXR100351

25. Guanine reversible transport via proton symport (GUAt2r)
   Guanine [extracellular space] + H+ [extracellular space] -> Guanine [cytosol] + H+ [cytosol]
   Genes: BCBOFKEN_00290 or BCBOFKEN_04477 or BCBOFKEN_05901
   MetaNetX MNXR100466

26. H2O transport via diffusion (H2Ot)
   H2O [extracellular space] <-> H2O [cytosol]
   Genes: none (spontaneous)
   Rhea 29667, 29668; MetaNetX MNXR98641

27. Hypoxanthine reversible transport via proton symport (HXANt2r)
   H+ [extracellular space] + Hypoxanthine [extracellular space] -> H+ [cytosol] + Hypoxanthine [cytosol]
   Genes: BCBOFKEN_00290 or BCBOFKEN_04477 or BCBOFKEN_05901
   MetaNetX MNXR100748

28. Potassium reversible transport  via proton symport (Kt2r)
   H+ [extracellular space] + Potassium [extracellular space] -> H+ [cytosol] + Potassium [cytosol]
   Genes: BCBOFKEN_00401 or BCBOFKEN_01782 or (BCBOFKEN_00401 and BCBOFKEN_04883) or (BCBOFKEN_03192 and BCBOFKEN_05724)
   Rhea 28490, 28491; MetaNetX MNXR100951

29. Lactose transport via proton symport (LCTSt)
   H+ [extracellular space] + Lactose [extracellular space] -> H+ [cytosol] + Lactose [cytosol]
   Rhea 28867, 28868; MetaNetX MNXR101025

30. L lysine reversible transport via proton symport (LYSt2r)
   H+ [extracellular space] + L-Lysine [extracellular space] -> H+ [cytosol] + L-Lysine [cytosol]
   Genes: BCBOFKEN_01415
   Rhea 28911, 28912; MetaNetX MNXR101266

31. D mannose transport in via proton symport (MANt2)
   H+ [extracellular space] + D-Mannose [extracellular space] -> H+ [cytosol] + D-Mannose [cytosol]
   Genes: BCBOFKEN_04608
   MetaNetX MNXR101403

32. Nicotinic acid transport (NACt)
   Nicotinate [extracellular space] <-> Nicotinate [cytosol]
   Genes: BCBOFKEN_02470
   MetaNetX MNXR101808

33. Sodium proton antiporter  HNA is 11 (NAt3_1)
   H+ [extracellular space] + Sodium [cytosol] -> H+ [cytosol] + Sodium [extracellular space]
   Genes: BCBOFKEN_00250 or BCBOFKEN_02519 or BCBOFKEN_03324 or BCBOFKEN_03639 or (BCBOFKEN_01509 and BCBOFKEN_01510 and BCBOFKEN_01511)
   Rhea 29419, 29420; MetaNetX MNXR101803

34. Ammonia reversible transport (NH4t)
   Ammonium [extracellular space] <-> Ammonium [cytosol]
   Genes: BCBOFKEN_03690
   Rhea 28747, 28748; MetaNetX MNXR101950

35. Heme transport (PHEMEt)
   Protoheme [extracellular space] <-> Protoheme [cytosol]
   Genes: BCBOFKEN_04217 or BCBOFKEN_04912
   MetaNetX MNXR102625

36. Phosphate reversible transport via symport (PIt2r)
   H+ [extracellular space] + Phosphate [extracellular space] -> H+ [cytosol] + Phosphate [cytosol]
   Genes: BCBOFKEN_01288
   Rhea 29939, 29940; MetaNetX MNXR102872

37. Pantothenate reversible transport via proton symport (PNTOt2)
   H+ [extracellular space] + (R)-Pantothenate [extracellular space] -> H+ [cytosol] + (R)-Pantothenate [cytosol]
   Genes: BCBOFKEN_01125
   MetaNetX MNXR103053

38. L proline reversible transport via proton symport (PROt2r)
   H+ [extracellular space] + L-Proline [extracellular space] -> H+ [cytosol] + L-Proline [cytosol]
   Genes: BCBOFKEN_01360 or BCBOFKEN_03315 or BCBOFKEN_03330 or BCBOFKEN_05257
   Rhea 28963, 28964; MetaNetX MNXR103211

39. Putrescine/ornithine antiporter (PTRCORNt7)
   Ornithine [cytosol] + Putrescine [extracellular space] <-> Ornithine [extracellular space] + Putrescine [cytosol]
   Genes: BCBOFKEN_02488
   Rhea 28827, 28828; MetaNetX MNXR103336

40. Pyruvate transport in via proton symport (PYRt2)
   H+ [extracellular space] + Pyruvate [extracellular space] -> H+ [cytosol] + Pyruvate [cytosol]
   Genes: BCBOFKEN_00968
   MetaNetX MNXR103385

41. Spermidine transport in via proton antiport (SPMDt3i)
   H+ [extracellular space] + Spermidine [cytosol] -> H+ [cytosol] + Spermidine [extracellular space]
   Genes: BCBOFKEN_04398
   Rhea 28735, 28736; MetaNetX MNXR104497

42. Thymidine transport in via sodium symport (THMDt4)
   Sodium [extracellular space] + Thymidine [extracellular space] -> Sodium [cytosol] + Thymidine [cytosol]
   Genes: BCBOFKEN_03648
   MetaNetX MNXR104819

43. Uridine transport in via proton symport (URIt2)
   H+ [extracellular space] + Uridine [extracellular space] -> H+ [cytosol] + Uridine [cytosol]
   Genes: BCBOFKEN_00913 or BCBOFKEN_01333 or BCBOFKEN_02686
   Rhea 29951, 29952; MetaNetX MNXR105166

Boundary reactions, extracellular space, both ways: L Arabinitol; L-Arabinose; Octadecenoate (n-C18:1); L Sorbose C6H12O6.

Boundary reactions, cytosol, both ways: D-Aspartate; Phenylacetaldehyde.

Genes: BCBOFKEN_00714, BCBOFKEN_03598, BCBOFKEN_04551, BCBOFKEN_01484, BCBOFKEN_02531, BCBOFKEN_03383, BCBOFKEN_00302, BCBOFKEN_02185, BCBOFKEN_01340, BCBOFKEN_03378, BCBOFKEN_04388, BCBOFKEN_05848, BCBOFKEN_00823, BCBOFKEN_02391, BCBOFKEN_03648, BCBOFKEN_00913, BCBOFKEN_01333, BCBOFKEN_02686, BCBOFKEN_03356, BCBOFKEN_03357, BCBOFKEN_03358, BCBOFKEN_03359, BCBOFKEN_00072, BCBOFKEN_00773, BCBOFKEN_02368, BCBOFKEN_03309, BCBOFKEN_03311, BCBOFKEN_05300, BCBOFKEN_05496, BCBOFKEN_00721, BCBOFKEN_04608, BCBOFKEN_03797, BCBOFKEN_03796, BCBOFKEN_01789, BCBOFKEN_00290, BCBOFKEN_04477, BCBOFKEN_05901, BCBOFKEN_00401, BCBOFKEN_01782, BCBOFKEN_04883, BCBOFKEN_03192, BCBOFKEN_05724, BCBOFKEN_01415, BCBOFKEN_02470, BCBOFKEN_00250, BCBOFKEN_02519, BCBOFKEN_03324, BCBOFKEN_03639, BCBOFKEN_01509, BCBOFKEN_01510, BCBOFKEN_01511, BCBOFKEN_03690, BCBOFKEN_04217, BCBOFKEN_04912, BCBOFKEN_01288, BCBOFKEN_01125, BCBOFKEN_01360, BCBOFKEN_03315, BCBOFKEN_03330, BCBOFKEN_05257, BCBOFKEN_02488, BCBOFKEN_00968, BCBOFKEN_04398